Model Exported from COBRA Toolbox (emilpaulitz/PCM): MetaCyc:assimilatory sulfate reduction IV
Organism: an organism or community that the file does not name
3 reactions and 7 genes.

reaction | equation | compartment | EC | gene rule | PMID
ATPSL_h: ATP sulfurylase | Adenosine 5-triphosphate + Sulfate + H+, proton => Diphosphate, Pyrophosphate + Adenosine 5-phosphosulfate | chloroplast | 2.7.7.4 | ATAre_6_3G31980 or ATAre_6_4G21870 or ATAre_6_5G42560 | -
R00509: ATP:adenylylsulfate 3'-phosphotransferase | Adenosine 5-triphosphate + 3 H+, proton + Adenosine 5-phosphosulfate => Adenosine 5-diphosphate + 3'-Phosphoadenylyl sulfate | chloroplast | 2.7.1.25 | At2g14750 or At4g39940 or At5g67520 | -
SO3R_h: SO3 reductase | 7 H+, proton + Sulfite + 6 Reduced ferredoxin => 3 H2O, water + 6 Oxidized ferredoxin + Hydrosulfide | chloroplast | 1.8.7.1 | ATAre_6_5G13410 | -

Genes: ATAre_6_3G31980, ATAre_6_4G21870, ATAre_6_5G42560, ATAre_6_5G13410, At2g14750, At4g39940, At5g67520